A KEGG organism pathway
Organism: Dysgonomonas sp. HDW5B (Prokaryotes > Bacteria > Bacteroidota > Dysgonomonas)
The steps and any description are KEGG's general ones. This genome's genes are matched to them by orthology.
Only part of this genome's gene assignments is listed here.

Reaction sequence 1 (genes listed for only part of it)
1. UDP-N-acetyl-alpha-D-glucosamine => UDP-3-O-(3-hydroxytetradecanoyl)-N-acetylglucosamine. (3R)-3-Hydroxytetradecanoyl-[acyl-carrier protein] + UDP-N-acetyl-alpha-D-glucosamine <=> Acyl-carrier protein + UDP-3-O-(3-hydroxytetradecanoyl)-N-acetylglucosamine (R04567, EC 2.3.1.129). Catalysed by UDP-N-acetylglucosamine acyltransferase: lpxA (G7051_09315).
2. UDP-3-O-(3-hydroxytetradecanoyl)-N-acetylglucosamine => UDP-3-O-(3-hydroxytetradecanoyl)-D-glucosamine. UDP-3-O-(3-hydroxytetradecanoyl)-N-acetylglucosamine + H2O <=> UDP-3-O-(3-hydroxytetradecanoyl)-D-glucosamine + Acetate (R04587, EC 3.5.1.108). Catalysed by UDP-3-O-[3-hydroxymyristoyl] N-acetylglucosamine deacetylase: G7051_14830; UDP-3-O-[3-hydroxymyristoyl] N-acetylglucosamine deacetylase / 3-hydroxyacyl-[acyl-carrier-protein] dehydratase: G7051_09320.
3. UDP-3-O-(3-hydroxytetradecanoyl)-D-glucosamine => UDP-2,3-bis(3-hydroxytetradecanoyl)glucosamine. UDP-3-O-(3-hydroxytetradecanoyl)-D-glucosamine + (3R)-3-Hydroxytetradecanoyl-[acyl-carrier protein] <=> UDP-2,3-bis(3-hydroxytetradecanoyl)glucosamine + Acyl-carrier protein (R04550, EC 2.3.1.191). Catalysed by UDP-3-O-[3-hydroxymyristoyl] glucosamine N-acyltransferase: lpxD (G7051_09325).
4. UDP-2,3-bis(3-hydroxytetradecanoyl)glucosamine => Lipid X. UDP-2,3-bis(3-hydroxytetradecanoyl)glucosamine + H2O <=> UMP + Lipid X (R04549, EC 3.6.1.54). Catalysed by UDP-2,3-diacylglucosamine hydrolase: G7051_16940.
5. UDP-2,3-bis(3-hydroxytetradecanoyl)glucosamine + Lipid X => Lipid A disaccharide. UDP-2,3-bis(3-hydroxytetradecanoyl)glucosamine + Lipid X <=> UDP + Lipid A disaccharide (R04606, EC 2.4.1.182). Catalysed by lipid-A-disaccharide synthase: lpxB (G7051_04125).
6. Lipid A disaccharide => 2,3,2'3'-Tetrakis(3-hydroxytetradecanoyl)-D-glucosaminyl-1,6-beta-D-glucosamine 1,4'-bisphosphate. ATP + Lipid A disaccharide <=> ADP + 2,3,2'3'-Tetrakis(3-hydroxytetradecanoyl)-D-glucosaminyl-1,6-beta-D-glucosamine 1,4'-bisphosphate (R04657, EC 2.7.1.130). Catalysed by tetraacyldisaccharide 4'-kinase: lpxK (G7051_05815).
7. 2,3,2'3'-Tetrakis(3-hydroxytetradecanoyl)-D-glucosaminyl-1,6-beta-D-glucosamine 1,4'-bisphosphate => 3-Deoxy-D-manno-octulosonyl-lipid IV(A). 2,3,2'3'-Tetrakis(3-hydroxytetradecanoyl)-D-glucosaminyl-1,6-beta-D-glucosamine 1,4'-bisphosphate + CMP-3-deoxy-D-manno-octulosonate <=> 3-Deoxy-D-manno-octulosonyl-lipid IV(A) + CMP (R04658, EC 2.4.99.12). Catalysed by 3-deoxy-D-manno-octulosonic-acid transferase: G7051_04150.
8. 3-Deoxy-D-manno-octulosonyl-lipid IV(A) => KDO2-lipid IVA. 3-Deoxy-D-manno-octulosonyl-lipid IV(A) + CMP-3-deoxy-D-manno-octulosonate <=> KDO2-lipid IVA + CMP (R05074, EC 2.4.99.13). Catalysed by 3-deoxy-D-manno-octulosonic-acid transferase: G7051_04150.
9. KDO2-lipid IVA => Lauroyl-KDO2-lipid IV(A). Dodecanoyl-[acyl-carrier protein] + KDO2-lipid IVA <=> Lauroyl-KDO2-lipid IV(A) + Acyl-carrier protein (R05146, EC 2.3.1.241). Catalysed by Kdo2-lipid IVA lauroyltransferase/acyltransferase: G7051_17220.
10. Lauroyl-KDO2-lipid IV(A) => KDO2-lipid A. Reaction R05075.

Further reactions
Octadecanoyl-[acyl-carrier protein] + H. pylori KDO2-lipid IVA <=> Stearoyl-KDO2-lipid IVA + Acyl-carrier protein (R12193, EC 2.3.1.-). Catalysed by Kdo2-lipid IVA lauroyltransferase/acyltransferase: G7051_17220.
3-Deoxy-D-manno-octulosonyl-lipid IV(A) + CMP-3-deoxy-D-manno-octulosonate <=> Di[3-deoxy-D-manno-octulosonyl]-lipid IV(A) + CMP (R06285, EC 2.4.99.13). Catalysed by 3-deoxy-D-manno-octulosonic-acid transferase: G7051_04150.

This pathway is Lipopolysaccharide biosynthesis - Dysgonomonas sp. HDW5B.
KEGG pathway dyh00540
Class: Metabolism > Glycan biosynthesis and metabolism
